One subsystem of B_fragilis_NCTC9343 (cumbof/muODE), a genome-scale metabolic model of an organism or community that the file does not name: 5 reactions and 3 genes.

reaction | equation | compartment | EC | gene rule | PMID
O-Succinylbenzoyl-CoA 1,4-dihydroxy-2-naphthoate-lyase | Succinylbenzoyl-CoA → CoA + 1-4-Dihydroxy-2-naphthoate | cytosol | 4.1.3.36 | NC_003228_3_1232 | -
menaquinone biosynthesis protein-related | H+ + 2-Oxoglutarate + Isochorismate → CO2 + Pyruvate + SHCHC | cytosol | 2.2.1.9 | - | -
(1R,6R)-6-hydroxy-2-succinylcyclohexa-2,4-diene-1-carboxylate hydrolyase (2-succinylbenzoate-forming) | SHCHC → H2O + Succinylbenzoate | cytosol | 4.2.1.113 | NC_003228_3_1233 | -
4-(2-carboxyphenyl)-4-oxobutanoyl-CoA dehydratase (cyclizing) | H+ + Succinylbenzoyl-CoA → H2O + 1,4-Dihydroxy-2-naphthoyl-CoA | cytosol | 4.1.3.36 | NC_003228_3_1232 | -
2-succinyl-5-enolpyruvyl-6-hydroxy-3-cyclohexene-1-carboxylate synthase | H+ + 2-Oxoglutarate + Isochorismate → CO2 + 2-Succinyl-5-enolpyruvyl-6-hydroxy-3-cyclohexene-1-carboxylate | cytosol | 2.2.1.9 | NC_003228_3_1230 | -

Genes: NC_003228_3_1233, NC_003228_3_1232, NC_003228_3_1230

Subsystem: 2-carboxy-1,4-naphthoquinol biosynthesis